Results_SteadyCom_auxotrophy_ammonia_depletion (Riemer1818/cattlelyst_models_2021): Transport (part 1 of 2)
Organism: an organism or community that the file does not name
222 reactions and 266 genes.
The model file names no subsystems; reactions are grouped by the subsystem or pathway that their identifiers have in BiGG, VMH, KEGG or MetaCyc, so a group may be only a fragment of its pathway.

1. Arabinose modified core oligosaccharide lipid A transport via ABC system (periplasm to extracellular)
   4-Amino-4-deoxy-L-arabinose modified core oligosaccharide lipid A [periplasm] + ATP [cytosol] + H2O [cytosol] => 4-Amino-4-deoxy-L-arabinose modified core oligosaccharide lipid A [extracellular space] + ADP [cytosol] + H(+) [cytosol] + phosphate [cytosol]

2. adenine transport via diffusion (extracellular to periplasm)
   adenine [extracellular space] <=> adenine [periplasm]

3. Adenine transport via proton symport (reversible) (periplasm)
   adenine [periplasm] + H(+) [periplasm] <=> adenine [cytosol] + H(+) [cytosol]
   Genes: MCA1664

4. Arsenite efflux via ATP hydrolysis (periplasm)
   Arsenite [cytosol] + ATP [cytosol] + H2O [cytosol] => ADP [cytosol] + Arsenite [periplasm] + H(+) [cytosol] + phosphate [cytosol]
   Genes: MCA1346 and MCA0791

5. Arsenite transport via diffusion (extracellular to periplasm)
   Arsenite [extracellular space] <=> Arsenite [periplasm]

6. Arsenite transport via proton antiport (periplasm)
   Arsenite [cytosol] + H(+) [periplasm] => Arsenite [periplasm] + H(+) [cytosol]
   Genes: MCA0791

7. L-aspartate(1-) transport via diffusion (extracellular to periplasm)
   L-aspartate(1-) [extracellular space] <=> L-aspartate(1-) [periplasm]

8. Aspartate transport via proton symport (2 H) (periplasm)
   L-aspartate(1-) [periplasm] + 2 H(+) [periplasm] => L-aspartate(1-) [cytosol] + 2 H(+) [cytosol]
   Genes: MCA1872

9. ATP synthase F0 - H+ - complex V
   ADP [cytosol] + 4 H(+) [periplasm] + phosphate [cytosol] => ATP [cytosol] + H2O [cytosol] + 3 H(+) [cytosol]
   Genes: (MCA0005 and MCA0006 and MCA0007 and MCA0008 and MCA0009 and MCA0010 and MCA0011 and MCA0012 and MCA0013) or (MCA2699 and MCA2700 and MCA2701 and MCA2707 and MCA2708 and MCA1556 and MCA3021)

10. Calcium efflux via ABC system (periplasm)
   ATP [cytosol] + Ca(2+) [cytosol] + H2O [cytosol] => ADP [cytosol] + Ca(2+) [periplasm] + H(+) [cytosol] + phosphate [cytosol]
   Genes: MCA0095 or MCA0449 or MCA1004 or MCA1761

11. Ca(2+) transport via diffusion (extracellular to periplasm)
   Ca(2+) [extracellular space] <=> Ca(2+) [periplasm]

12. Calcium / sodium antiporter (1:1)
   Ca(2+) [cytosol] + Na(+) [periplasm] <=> Ca(2+) [periplasm] + Na(+) [cytosol]
   Genes: MCA0850

13. Na(+)-translocating NADH-quinone - NQR
   H(+) [cytosol] + 2 Na(+) [cytosol] + NADH(2-) [cytosol] + Ubiquinone-8 [mitochondrial intermembrane space] => 2 Na(+) [periplasm] + NAD(+) [cytosol] + Ubiquinol-8 [mitochondrial intermembrane space]
   Genes: MCA2389 and MCA2388 and MCA2387 and MCA2386 and MCA2385 and MCA2384

14. ATP synthase F0 - Na+ - complex V
   ADP [cytosol] + H(+) [cytosol] + 3 Na(+) [periplasm] + phosphate [cytosol] => ATP [cytosol] + H2O [cytosol] + 3 Na(+) [cytosol]
   Genes: (MCA0005 and MCA0006 and MCA0007 and MCA0008 and MCA0009 and MCA0010 and MCA0011 and MCA0012 and MCA0013) or (MCA2699 and MCA2700 and MCA2701 and MCA2707 and MCA2708 and MCA1556 and MCA3021)

15. Sodium transport out via proton antiport (cytoplasm to periplasm)
   H(+) [periplasm] + Na(+) [cytosol] => H(+) [cytosol] + Na(+) [periplasm]
   Genes: MCA0545 or MCA1700 or MCA1762 or MCA2058 or MCA2735

16. Na(+) transport via diffusion (extracellular to periplasm)
   Na(+) [extracellular space] <=> Na(+) [periplasm]

17. Phosphate transport in via three Na+ symporter (periplasm)
   3 Na(+) [periplasm] + phosphate [periplasm] => 3 Na(+) [cytosol] + phosphate [cytosol]
   Genes: MCA0070

18. Pyruvate transport via sodium symport
   Na(+) [periplasm] + pyruvate [periplasm] => Na(+) [cytosol] + pyruvate [cytosol]
   Genes: MCA1875

19. Calcium (Ca+2) transport out via proton antiport (periplasm)
   Ca(2+) [cytosol] + H(+) [periplasm] => Ca(2+) [periplasm] + H(+) [cytosol]
   Genes: MCA0545 or MCA0142 or MCA1907

20. Cadmium transport via diffusion (extracellular to periplasm)
   Cadmium [extracellular space] <=> Cadmium [periplasm]

21. Cadmium (+2) transport in via permease (no H+)
   Cadmium [periplasm] => Cadmium [cytosol]
   Genes: MCA0974 or MCA0975 or MCA1728 or MCA2417

22. Cadmium (Cd+2) transport out via proton antiport (periplasm)
   2 Cadmium [cytosol] + H(+) [periplasm] => 2 Cadmium [periplasm] + H(+) [cytosol]
   Genes: MCA0079 or MCA1239 or MCA1298 or MCA1767 or MCA0978

23. Cadmium transport out via antiport (periplasm)
   Cadmium [cytosol] + H(+) [periplasm] + K(+) [periplasm] => Cadmium [periplasm] + H(+) [cytosol] + K(+) [cytosol]
   Genes: MCA1900

24. Potassium transport out via proton antiport (periplasm)
   H(+) [periplasm] + K(+) [cytosol] => H(+) [cytosol] + K(+) [periplasm]
   Genes: MCA0545 or MCA1519 or MCA1760 or MCA0928

25. Potassium ABC transporter (periplasm)
   ATP [cytosol] + H2O [cytosol] + K(+) [periplasm] => ADP [cytosol] + H(+) [cytosol] + K(+) [cytosol] + phosphate [cytosol]
   Genes: MCA2216 and MCA2215 and MCA2217

26. Potassium transport in via proton symport (periplasm)
   H(+) [periplasm] + K(+) [periplasm] => H(+) [cytosol] + K(+) [cytosol]
   Genes: MCA2041 or MCA0976

27. K(+) transport via diffusion (extracellular to periplasm)
   K(+) [extracellular space] <=> K(+) [periplasm]

28. Zinc transport out via antiport (periplasm)
   H(+) [periplasm] + K(+) [periplasm] + Zinc [cytosol] => H(+) [cytosol] + K(+) [cytosol] + Zinc [periplasm]
   Genes: MCA1900

29. Zinc transport via diffusion (extracellular to periplasm)
   Zinc [extracellular space] <=> Zinc [periplasm]

30. Zinc transport in via permease (no H+)
   Zinc [periplasm] => Zinc [cytosol]
   Genes: MCA0974 or MCA0975 or MCA1728 or MCA2417

31. Zinc (Zn+2) transport out via proton antiport (periplasm)
   H(+) [periplasm] + 2 Zinc [cytosol] => H(+) [cytosol] + 2 Zinc [periplasm]
   Genes: MCA0079 or MCA1239 or MCA1298 or MCA1767 or MCA0978 or MCA2324

32. methane transport via diffusion (extracellular to periplasm)
   methane [extracellular space] <=> methane [periplasm]

33. Diffusion CH4 between Periplasm and Cytosol
   methane [periplasm] <=> methane [cytosol]

34. particulate Methane Monooxygenase
   methane [periplasm] + dioxygen [periplasm] + Ubiquinol-8 [mitochondrial intermembrane space] => H2O [periplasm] + methanol [periplasm] + Ubiquinone-8 [mitochondrial intermembrane space]
   Genes: ((MCA1796 and MCA1797 and MCA1798) or (MCA2853 and MCA2854 and MCA2855)) and MCA0295 Closed in the default model.

35. methanol transport via diffusion (extracellular to periplasm)
   methanol [extracellular space] <=> methanol [periplasm]

36. Methanol reversible transport via diffusion (periplasm)
   methanol [periplasm] <=> methanol [cytosol]

37. Cold lipid A transport via ABC system (periplasm to extracellular)
   ATP [cytosol] + H2O [cytosol] + Cold adapted KDO(2)-lipid (A) [periplasm] => ADP [cytosol] + H(+) [cytosol] + Cold adapted KDO(2)-lipid (A) [extracellular space] + phosphate [cytosol]

38. Cl(-) transport via diffusion (extracellular to periplasm)
   Cl(-) [extracellular space] <=> Cl(-) [periplasm]

39. Chloride transport out via proton antiport (2:1) (periplasm)
   2 Cl(-) [periplasm] + H(+) [cytosol] => 2 Cl(-) [cytosol] + H(+) [periplasm]
   Genes: MCA2509

40. Chloride transport via Bestrophin channel
   Cl(-) [periplasm] => Cl(-) [cytosol]
   Genes: MCA2692 or MCA3057 Closed in the default model.

41. CO2 transporter via diffusion
   CO(2) [cytosol] <=> CO(2) [extracellular space]

42. Co(2+) transport via diffusion (extracellular to periplasm)
   Co(2+) [extracellular space] <=> Co(2+) [periplasm]

43. Cobalt transport in via permease (no H+)
   Co(2+) [periplasm] => Co(2+) [cytosol]
   Genes: MCA0974 or MCA0975 or MCA1728 or MCA2417

44. Cobalt (Co+2) transport out via proton antiport (periplasm)
   2 Co(2+) [cytosol] + H(+) [periplasm] => 2 Co(2+) [periplasm] + H(+) [cytosol]
   Genes: MCA0079 or MCA1239 or MCA1298 or MCA1767 or MCA0978 or MCA2720

45. Core oligosaccharide lipid A transport via ABC system (periplasm)
   ATP [cytosol] + Core oligosaccharide lipid A [cytosol] + H2O [cytosol] => ADP [cytosol] + Core oligosaccharide lipid A [periplasm] + H(+) [cytosol] + phosphate [cytosol]

46. Core oligosaccharide lipid A transport via ABC system (periplasm to extracellular)
   ATP [cytosol] + Core oligosaccharide lipid A [periplasm] + H2O [cytosol] => ADP [cytosol] + colipa_e [extracellular space] + H(+) [cytosol] + phosphate [cytosol]

47. CO transporter via diffusion
   carbon monoxide(1+) [cytosol] <=> carbon monoxide(1+) [extracellular space]

48. Cu2+ transport via diffusion (extracellular to periplasm)
   Cu2+ [extracellular space] <=> Cu2+ [periplasm]

49. Copper transport in via permease (no H+)
   Cu2+ [periplasm] => Cu2+ [cytosol]
   Genes: MCA0975 or MCA1728 or MCA2417

50. Copper (Cu+2) ABC transporter (periplasm)
   ATP [cytosol] + Cu2+ [cytosol] + H2O [cytosol] => ADP [cytosol] + Cu2+ [periplasm] + H(+) [cytosol] + phosphate [cytosol]
   Genes: MCA0705 or MCA2072 or MCA2264

51. 3-Dimethylubiquinonol 3-methyltransferase
   2-Octaprenyl-3-methyl-5-hydroxy-6-methoxy-1,4-benzoquinol [cytosol] + S-adenosyl-L-methionine [cytosol] => S-adenosyl-L-homocysteine [cytosol] + H(+) [cytosol] + Ubiquinol-8 [mitochondrial intermembrane space]
   Genes: MCA1164 or MCA1272

52. Enterobacterial common antigen (x4) core oligosaccharide lipid A transport via ABC system (periplasm to extracellular)
   ATP [cytosol] + (enterobacterial common antigen)x4 core oligosaccharide lipid A [periplasm] + H2O [cytosol] => ADP [cytosol] + (enterobacterial common antigen)x4 core oligosaccharide lipid A [extracellular space] + H(+) [cytosol] + phosphate [cytosol]

53. Phosphoethanolamine lipid A transport via ABC system (periplasm to extracellular)
   ATP [cytosol] + Phosphoethanolamine KDO(2)-lipid (A) [periplasm] + H2O [cytosol] => ADP [cytosol] + Phosphoethanolamine KDO(2)-lipid (A) [extracellular space] + H(+) [cytosol] + phosphate [cytosol]

54. formaldehyde transport via diffusion (extracellular to periplasm)
   formaldehyde [extracellular space] <=> formaldehyde [periplasm]

55. Diffusion Formaldehyde between Periplasm and Cytosol
   formaldehyde [periplasm] <=> formaldehyde [cytosol]

56. dye-linked formaldehyde dehydrogenase
   formaldehyde [cytosol] + H2O [cytosol] + Ubiquinone-8 [mitochondrial intermembrane space] => formate [cytosol] + H(+) [cytosol] + Ubiquinol-8 [mitochondrial intermembrane space]
   Genes: MCA2155

57. fe2_p transport via diffusion (extracellular to periplasm)
   fe2_p [extracellular space] <=> fe2_p [periplasm]

58. Iron (II) transport via ABC system (GTP) (periplasm)
   fe2_p [periplasm] + GTP [cytosol] + H2O [cytosol] => Fe(2+) [cytosol] + GDP(2-) [cytosol] + H(+) [cytosol] + phosphate [cytosol]
   Genes: MCA1097

59. Iron (+2) transport in via permease (no H+)
   fe2_p [periplasm] => Fe(2+) [cytosol]
   Genes: MCA0974 or MCA0975 or MCA1728 or MCA2417

60. folate transport via diffusion (extracellular to periplasm)
   folate [extracellular space] <=> folate [periplasm]

61. Folate transport in via symport (periplasm)
   folate [periplasm] + H(+) [periplasm] => folate [cytosol] + H(+) [cytosol]
   Genes: MCA1506

62. fumarate(2-) transport via diffusion (extracellular to periplasm)
   fumarate(2-) [extracellular space] <=> fumarate(2-) [periplasm]

63. Fumarate transport via proton symport (2 H) (periplasm)
   fumarate(2-) [periplasm] + 2 H(+) [periplasm] => fumarate(2-) [cytosol] + 2 H(+) [cytosol]
   Genes: MCA1872

64. Glycerol transport via diffusion (extracellular to periplasm)
   Glycerol [extracellular space] <=> Glycerol [periplasm]

65. Glycerol transport via symport
   Glycerol [periplasm] + H(+) [periplasm] <=> Glycerol [cytosol] + H(+) [cytosol]
   Genes: MCA0615 or MCA1162 or MCA3074

66. guanine transport via diffusion (extracellular to periplasm)
   guanine [extracellular space] <=> guanine [periplasm]

67. Guanine transport in via proton symport (periplasm)
   guanine [periplasm] + H(+) [periplasm] <=> guanine [cytosol] + H(+) [cytosol]
   Genes: MCA1664

68. H2O transport via diffusion (extracellular to periplasm)
   H2O [extracellular space] <=> H2O [periplasm]

69. Diffusion H2O between Periplasm and Cytosol
   H2O [periplasm] <=> H2O [cytosol]

70. hydroxylamine transport via diffusion (extracellular to periplasm)
   hydroxylamine [extracellular space] <=> hydroxylamine [periplasm]

71. Diffusion Hydroxylamine between Periplasm and Cytosol
   hydroxylamine [periplasm] <=> hydroxylamine [cytosol]

72. H(+) transport via diffusion (extracellular to periplasm)
   H(+) [extracellular space] <=> H(+) [periplasm]

73. (S)-malate transport via diffusion (extracellular to periplasm)
   (S)-malate [extracellular space] <=> (S)-malate [periplasm]

74. Malate transport via proton symport (2 H) (periplasm)
   2 H(+) [periplasm] + (S)-malate [periplasm] => 2 H(+) [cytosol] + (S)-malate [cytosol]
   Genes: MCA1872

75. Mg(2+) transport via diffusion (extracellular to periplasm)
   Mg(2+) [extracellular space] <=> Mg(2+) [periplasm]

76. Magnesium (+2) transport in via diffusion
   Mg(2+) [periplasm] => Mg(2+) [cytosol]
   Genes: MCA0108

77. Magnesium (Mg+2) ABC transporter (ubtake, periplasm)
   ATP [cytosol] + H2O [cytosol] + Mg(2+) [periplasm] => ADP [cytosol] + H(+) [cytosol] + Mg(2+) [cytosol] + phosphate [cytosol]
   Genes: MCA1929

78. Manganese(2+) transport via diffusion (extracellular to periplasm)
   Manganese(2+) [extracellular space] <=> Manganese(2+) [periplasm]

79. Manganese transport in via permease (no H+)
   Manganese(2+) [periplasm] => Manganese(2+) [cytosol]
   Genes: MCA0974 or MCA0975 or MCA1728 or MCA2417

80. Manganese (Mn+2) transport out via proton antiport (periplasm)
   H(+) [periplasm] + Manganese(2+) [cytosol] => H(+) [cytosol] + Manganese(2+) [periplasm]
   Genes: MCA1801

81. dinitrogen oxide transport via diffusion (extracellular to periplasm)
   dinitrogen oxide [extracellular space] <=> dinitrogen oxide [periplasm]

82. Nitrogen exchange, diffusion (extra-organism to periplasm)
   dinitrogen [extracellular space] <=> dinitrogen [periplasm]

83. Nitrogen exchange, diffusion (periplasm)
   dinitrogen [periplasm] <=> dinitrogen [cytosol]

84. type-1 nadh:quinone oxidoreductase (H+-translocating)
   4 H(+) [cytosol] + NADH(2-) [cytosol] + Ubiquinone-8 [mitochondrial intermembrane space] => 3 H(+) [periplasm] + NAD(+) [cytosol] + Ubiquinol-8 [mitochondrial intermembrane space]
   Genes: MCA1347 and MCA1348 and MCA1349 and MCA1350 and MCA1351 and MCA1352 and MCA1353 and MCA1354 and MCA1355 and MCA1356 and MCA1357 and MCA1358 and MCA1359

85. type-2 nadh:quinone oxidoreductase (non-electrogenic)
   H(+) [cytosol] + NADH(2-) [cytosol] + Ubiquinone-8 [mitochondrial intermembrane space] => NAD(+) [cytosol] + Ubiquinol-8 [mitochondrial intermembrane space]
   Genes: MCA1918

86. Ammonium transport via diffusion (extracellular to periplasm)
   Ammonium [extracellular space] <=> Ammonium [periplasm]

87. Diffusion NH3 between Periplasm and Cytosol
   Ammonium [periplasm] <=> Ammonium [cytosol]
   Genes: (MCA0268 and MCA0490 and MCA2136) or MCA1581

88. Nickel transport via diffusion (extracellular to periplasm)
   Nickel [extracellular space] <=> Nickel [periplasm]

89. Nickel transport via ABC system (uptake, periplasm)
   ATP [cytosol] + H2O [cytosol] + Nickel [periplasm] => ADP [cytosol] + H(+) [cytosol] + Nickel [cytosol] + phosphate [cytosol]
   Genes: MCA1929

90. Nickel (Ni+2) transport out via proton antiport (periplasm)
   H(+) [periplasm] + 2 Nickel [cytosol] => H(+) [cytosol] + 2 Nickel [periplasm]
   Genes: MCA2720

91. nitrite transport via diffusion (extracellular to periplasm)
   nitrite [extracellular space] <=> nitrite [periplasm]

92. Diffusion Hydroxylamine between Periplasm and Cytosol
   nitrite [periplasm] <=> nitrite [cytosol]

93. Nitrite reductase (cytochrome; ammonia-forming)
   6 ferrocytochrome c [periplasm] + 8 H(+) [cytosol] + nitrite [cytosol] => 6 ferricytochrome c [periplasm] + 2 H2O [cytosol] + Ammonium [cytosol]
   Genes: MCA2059 Closed in the default model.

94. Ubiquinol-cytochrome c oxidoreductase Complex III
   2 ferricytochrome c [periplasm] + 2 H(+) [cytosol] + Ubiquinol-8 [mitochondrial intermembrane space] => 2 ferrocytochrome c [periplasm] + 4 H(+) [periplasm] + Ubiquinone-8 [mitochondrial intermembrane space]
   Genes: MCA1960_c and MCA1961_c and MCA1962 and MCA2405

95. cytochrome aa3 terminal oxidase - Complex IV
   4 ferrocytochrome c [periplasm] + 8 H(+) [cytosol] + dioxygen [cytosol] => 4 ferricytochrome c [periplasm] + 2 H2O [cytosol] + 4 H(+) [periplasm]
   Genes: ((MCA0879 and MCA0880) or (MCA2396 and MCA2397)) and MCA0882 and MCA0883

96. Nitrite reductase (cytochrome; NO-forming)
   ferrocytochrome c [periplasm] + 2 H(+) [cytosol] + nitrite [cytosol] => ferricytochrome c [periplasm] + H2O [cytosol] + nitric oxide [cytosol]
   Genes: MCA2059 Closed in the default model.

97. Nitrate transport in via nitrite antiport (periplasm)
   nitrite [cytosol] + nitrate [periplasm] <=> nitrite [periplasm] + nitrate [cytosol]
   Genes: MCA0589 or MCA0594

98. Nitrate reductase (Ubiquinol-8)
   nitrate [cytosol] + Ubiquinol-8 [mitochondrial intermembrane space] => H2O [cytosol] + nitrite [cytosol] + Ubiquinone-8 [mitochondrial intermembrane space]
   Genes: MCA0590

99. Diffusion of Nitrate between Extracellular and Periplasm
   no3_e [extracellular space] => nitrate [periplasm]

100. Nitrate transport in via proton symport (periplasm)
   H(+) [periplasm] + nitrate [periplasm] => H(+) [cytosol] + nitrate [cytosol]
   Genes: MCA0589 or MCA0594

101. nitric oxide transport via diffusion (extracellular to periplasm)
   nitric oxide [extracellular space] <=> nitric oxide [periplasm]

102. O16 antigen (x4) core oligosaccharide lipid A transport via ABC system (periplasm to extracellular)
   ATP [cytosol] + H2O [cytosol] + (O16 antigen)x4 core oligosaccharide lipid A [periplasm] => ADP [cytosol] + H(+) [cytosol] + (O16 antigen)x4 core oligosaccharide lipid A [extracellular space] + phosphate [cytosol]

103. dioxygen transport via diffusion (extracellular to periplasm)
   dioxygen [extracellular space] <=> dioxygen [periplasm]

104. Diffusion H2O between Periplasm and Cytosol
   dioxygen [periplasm] <=> dioxygen [cytosol]

105. particulate ammonia monooxygenase
   Ammonium [periplasm] + dioxygen [periplasm] + Ubiquinol-8 [mitochondrial intermembrane space] => H2O [periplasm] + H(+) [periplasm] + hydroxylamine [periplasm] + Ubiquinone-8 [mitochondrial intermembrane space]
   Genes: ((MCA1796 and MCA1797 and MCA1798) or (MCA2853 and MCA2854 and MCA2855)) and MCA0295

106. orotate transport via diffusion (extracellular to periplasm)
   orotate [extracellular space] <=> orotate [periplasm]

107. Orotate transport via proton symport (2 H) (periplasm)
   2 H(+) [periplasm] + orotate [periplasm] => 2 H(+) [cytosol] + orotate [cytosol]
   Genes: MCA1872

108. Protoheme transport via ABC system (periplasm)
   ATP [cytosol] + H2O [cytosol] + heme b [cytosol] => ADP [cytosol] + H(+) [cytosol] + heme b [periplasm] + phosphate [cytosol]
   Genes: MCA0952 and MCA0953 and MCA0954

109. heme b transport via diffusion (extracellular to periplasm)
   heme b [extracellular space] <=> heme b [periplasm]

110. Phosphate reversible transport via symport (periplasm)
   H(+) [periplasm] + phosphate [periplasm] <=> H(+) [cytosol] + phosphate [cytosol]
   Genes: MCA1005

111. phosphate transport via diffusion (extracellular to periplasm)
   phosphate [extracellular space] <=> phosphate [periplasm]

112. Phosphate transport via ABC system (uptake, periplasm)
   ATP [cytosol] + H2O [cytosol] + phosphate [periplasm] => ADP [cytosol] + H(+) [cytosol] + 2 phosphate [cytosol]
   Genes: MCA1072 and MCA1073 and MCA1074

113. Proton-translocating pyrophosphatase
   H2O [cytosol] + H(+) [cytosol] + diphosphate(3-) [cytosol] => 2 H(+) [periplasm] + 2 phosphate [cytosol]
   Genes: MCA1252 or MCA1188

114. putrescine transport via diffusion (extracellular to periplasm)
   putrescine [extracellular space] <=> putrescine [periplasm]

115. Putrescine transport via ABC system (periplasm)
   ATP [cytosol] + H2O [cytosol] + putrescine [periplasm] => ADP [cytosol] + H(+) [cytosol] + phosphate [cytosol] + putrescine [cytosol]
   Genes: MCA0869 and MCA0870 and MCA0871

116. pyruvate transport via diffusion (extracellular to periplasm)
   pyruvate [extracellular space] <=> pyruvate [periplasm]

117. L-serine transport via diffusion (extracellular to periplasm)
   L-serine [extracellular space] <=> L-serine [periplasm]

118. Serine/Threonine exchanger SteT (periplasm)
   L-serine [cytosol] + L-threonine zwitterion [periplasm] <=> L-serine [periplasm] + L-threonine zwitterion [cytosol]
   Genes: MCA0718 or MCA2830

119. sulfate transport via diffusion (extracellular to periplasm)
   sulfate [extracellular space] <=> sulfate [periplasm]

120. Sulfate transport via ABC system (periplasm)
   ATP [cytosol] + H2O [cytosol] + sulfate [periplasm] => ADP [cytosol] + H(+) [cytosol] + phosphate [cytosol] + sulfate [cytosol]
   Genes: MCA1181 and MCA1182 and MCA1183

121. spermidine(3+) transport via diffusion (extracellular to periplasm)
   spermidine(3+) [extracellular space] <=> spermidine(3+) [periplasm]

122. Spermidine transport via ABC system (periplasm)
   ATP [cytosol] + H2O [cytosol] + spermidine(3+) [periplasm] => ADP [cytosol] + H(+) [cytosol] + phosphate [cytosol] + spermidine(3+) [cytosol]
   Genes: MCA0869 and MCA0870 and MCA0871

123. succinate(2-) transport via diffusion (extracellular to periplasm)
   succinate(2-) [extracellular space] <=> succinate(2-) [periplasm]

124. Succinate transport via proton symport (2 H) (periplasm)
   2 H(+) [periplasm] + succinate(2-) [periplasm] => 2 H(+) [cytosol] + succinate(2-) [cytosol]
   Genes: MCA1872

125. L-threonine zwitterion transport via diffusion (extracellular to periplasm)
   L-threonine zwitterion [extracellular space] <=> L-threonine zwitterion [periplasm]

126. trioxidosulfanidosulfate(1-) transport via diffusion (extracellular to periplasm)
   trioxidosulfanidosulfate(1-) [extracellular space] <=> trioxidosulfanidosulfate(1-) [periplasm]

127. Thiosulfate transport via ABC system (periplasm)
   ATP [cytosol] + H2O [cytosol] + trioxidosulfanidosulfate(1-) [periplasm] => ADP [cytosol] + H(+) [cytosol] + phosphate [cytosol] + trioxidosulfanidosulfate(1-) [cytosol]
   Genes: MCA1181 and MCA1182 and MCA1183

128. urea_c transport via diffusion (extracellular to periplasm)
   urea_c [extracellular space] <=> urea_c [periplasm]